One subsystem of gapfilled_cpd03422_c0 (C-CoMP-STC/GEM-mit1002), a genome-scale metabolic model of an organism or community that the file does not name: 15 reactions and 12 genes.
The model file names no subsystems; reactions are grouped by the subsystem or pathway that their identifiers have in BiGG, VMH, KEGG or MetaCyc, so a group may be only a fragment of its pathway.

- ATP + PAN → ADP + H+ + 4-phosphopantothenate in the cytosol. ATP:pantothenate 4'-phosphotransferase (EC 2.7.1.33), encoded by 3422.
- CTP + L-Cysteine + 4-phosphopantothenate → PPi + CMP + 2 H+ + (R)-4'-Phosphopantothenoyl-L-cysteine in the cytosol. (R)-4'-Phosphopantothenate:L-cysteine ligase (EC 6.3.2.5), encoded by 44.
- H+ + (R)-4'-Phosphopantothenoyl-L-cysteine → CO2 + Phosphopantetheine in the cytosol. N-[(R)-4'-Phosphopantothenoyl]-L-cysteine carboxy-lyase (EC 4.1.1.36), encoded by 44.
- ATP + Phosphopantetheine → PPi + Dephospho-CoA in the cytosol. ATP:pantetheine-4'-phosphate adenylyltransferase (EC 2.7.7.3), encoded by 54.
- ATP + Dephospho-CoA → ADP + CoA + H+ in the cytosol. ATP:dephospho-CoA 3'-phosphotransferase (EC 2.7.1.24), encoded by 2909.
- ATP + L-Cysteine + 4-phosphopantothenate → PPi + AMP + 2 H+ + (R)-4'-Phosphopantothenoyl-L-cysteine in the cytosol. (R)-4'-Phosphopantothenate:L-cysteine ligase (EC 6.3.2.5, 6.3.2.51), encoded by 44.
- ATP + N-Pantothenoylcysteine → ADP + H+ + (R)-4'-Phosphopantothenoyl-L-cysteine in the cytosol. ATP:pantothenate 4'-phosphotransferase (EC 2.7.1.33), encoded by 3422.
- NADP + Pantoate ⇌ NADPH + H+ + 2-Dehydropantoate in the cytosol. (R)-Pantoate:NADP+ 2-oxidoreductase (EC 1.1.1.169), encoded by 1304 or 1183 or 1998.
- H2O + 3-Methyl-2-oxobutanoate + 5-10-Methylenetetrahydrofolate ⇌ Tetrahydrofolate + 2-Dehydropantoate in the cytosol. 5,10-Methylenetetrahydrofolate:3-methyl-2-oxobutanoate hydroxymethyltransferase (EC 2.1.2.11), encoded by 3573.
- ATP + Pantetheine → ADP + H+ + Phosphopantetheine in the cytosol. ATP:pantothenate 4'-phosphotransferase (EC 2.7.1.33, 2.7.1.34), encoded by 3422.
- 2 Pyruvate + H+ → CO2 + ALCTT in the cytosol. pyruvate:pyruvate acetaldehydetransferase (decarboxylating) (EC 2.2.1.6), no gene assigned.
- NADPH + H+ + ALCTT ⇌ NADP + 2,3-Dihydroxy-isovalerate in the cytosol. 2,3-Dihydroxy-3-methylbutanoate:NADP+ oxidoreductase (isomerizing) (EC 1.1.1.86), encoded by 3924.
- 2,3-Dihydroxy-isovalerate → H2O + 3-Methyl-2-oxobutanoate in the cytosol. 2,3-Dihydroxy-3-methylbutanoate hydro-lyase (EC 4.2.1.9), encoded by 3920.
- H2O + ACP → 2 H+ + Phosphopantetheine + apo-ACP in the cytosol. [Acyl-carrier-protein] 4'-pantetheine-phosphohydrolase (EC 3.1.4.14), encoded by 2434.
- CoA + apo-ACP ⇌ Adenosine 3-5-bisphosphate + ACP in the cytosol. CoA:apo-[acyl-carrier-protein] pantetheinephosphotransferase (EC 2.7.8.-, 2.7.8.7), encoded by 772.

Genes: 44, 3920, 2909, 54, 2434, 772, 3422, 1304, 1183, 1998, 3573, 3924

Subsystem: Pantothenate and CoA biosynthesis